One subsystem of EMBL GEMs Paeniclostridium sordellii CBA7122, a genome-scale metabolic model of Paeniclostridium sordellii CBA7122: 7 reactions and 9 genes.
The model file names no subsystems; reactions are grouped by the subsystem or pathway that their identifiers have in BiGG, VMH, KEGG or MetaCyc, so a group may be only a fragment of its pathway.

1. Quinon:iron(III) oxidoreductase
   2 Fe3+ [extracellular space] + Ubiquinol [cytosol] -> 2 Fe2+ [extracellular space] + 2 H+ [extracellular space] + Ubiquinone [cytosol]

2. NADH dehydrogenase
   3 H+ [cytosol] + NADH [cytosol] + Ubiquinone [cytosol] -> NAD+ [cytosol] + 2 H+ [extracellular space] + Ubiquinol [cytosol]
   Genes: WP_051154262.1 or WP_057542358.1

3. Ferredoxin NADH linked hydrogenase
   3 H+ + NADH + Ferredoxin (reduced form 4:2) -> 2 H2 + NAD+ + Ferredoxin (oxidized form 4:2)  (cytosol)
   Genes: WP_057542357.1 and WP_057542358.1 and WP_057568518.1

4. Ferredoxin NADPH linked hydrogenase
   2 H2 + NADP+ + Ferredoxin (oxidized form 4:2) <-> 3 H+ + NADPH + Ferredoxin (reduced form 4:2)  (cytosol)
   Genes: WP_057542357.1 and WP_057542358.1 and WP_057568518.1

5. NAD:FAD oxidoreductase
   FADH2 + 2 NAD+ + Ferredoxin (reduced form 4:2) <-> FAD + 2 NADH + Ferredoxin (oxidized form 4:2)  (cytosol)
   Genes: etfB [WP_021127661_1] and WP_057565007.1

6. Rubredoxin oxidoreductase
   NADH + 2 Rubredoxin oxidized -> H+ + NAD+ + 2 Rubredoxin reduced  (cytosol)
   Genes: (ATCC9714_RS11460 [WP_021124551_1] and WP_057542106.1) or (WP_021127123.1 and WP_057542106.1)

7. Rubredoxin oxygen reductase
   4 H+ + O2 + 4 Rubredoxin reduced -> 2 H2O + 4 Rubredoxin oxidized  (cytosol)

Genes: WP_057542357.1, WP_057542358.1, WP_057568518.1, etfB, WP_057565007.1, WP_051154262.1, ATCC9714_RS11460, WP_057542106.1, WP_021127123.1

Subsystem: Energy Metabolism